C_symbiosum (DriesClose/Validation-PaRMMoSaHN): sitosterol degradation to androstenedione
Organism: an organism or community that the file does not name
22 reactions and 3 genes.

reaction | equation | compartment | EC | gene rule | PMID
rxn00598_c0: Succinyl-CoA:acetyl-CoA C-acyltransferase | CoA + 3-Oxoadipyl-CoA -> Acetyl-CoA + Succinyl-CoA | cytosol | 2.3.1.9, 2.3.1.16 | NOEMGP_10645 or NOEMGP_14215 or NOEMGP_15040 | -
rxn00676_c0: acetyl-CoA:propanoyl-CoA 2-C-acetyltransferase | Acetyl-CoA + Propionyl-CoA <-> CoA + 2-Methylacetoacetyl-CoA | cytosol | 2.3.1.9, 2.3.1.16 | NOEMGP_10645 or NOEMGP_14215 or NOEMGP_15040 | -
rxn00874_c0: butanoyl-CoA:acetyl-CoA C-butanoyltransferase | Acetyl-CoA + Butyryl-CoA <-> CoA + 3-Oxohexanoyl-CoA | cytosol | 2.3.1.9, 2.3.1.16 | NOEMGP_10645 or NOEMGP_14215 or NOEMGP_15040 | -
rxn02680_c0: Octanoyl-CoA:acetyl-CoA C-acyltransferase | Acetyl-CoA + Octanoyl-CoA <-> CoA + 3-Oxodecanoyl-CoA | cytosol | 2.3.1.9, 2.3.1.16 | NOEMGP_10645 or NOEMGP_14215 or NOEMGP_15040 | -
rxn02804_c0: myristoyl-CoA:acetylCoA C-myristoyltransferase | Acetyl-CoA + Myristoyl-CoA <-> CoA + 3-Oxopalmitoyl-CoA | cytosol | 2.3.1.9, 2.3.1.16 | NOEMGP_10645 or NOEMGP_14215 or NOEMGP_15040 | -
rxn03243_c0: Decanoyl-CoA:acetyl-CoA C-acyltransferase | Acetyl-CoA + Decanoyl-CoA <-> CoA + 3-Oxododecanoyl-CoA | cytosol | 2.3.1.9, 2.3.1.16 | NOEMGP_10645 or NOEMGP_14215 or NOEMGP_15040 | -
rxn03248_c0: Hexanoyl-CoA:acetyl-CoA C-acyltransferase | Acetyl-CoA + Hexanoyl-CoA <-> CoA + 3-Oxooctanoyl-CoA | cytosol | 2.3.1.9, 2.3.1.16 | NOEMGP_10645 or NOEMGP_14215 or NOEMGP_15040 | -
rxn03796_c0: rxn03796 | CoA + Benzoyl acetyl-CoA <-> H+ + Acetyl-CoA + Benzoyl-CoA | cytosol | 2.3.1.9, 2.3.1.16 | NOEMGP_10645 or NOEMGP_14215 or NOEMGP_15040 | -
rxn05831_c0: Acyl-CoA:acetyl-CoA C-acyltransferase | Acetyl-CoA + Acyl-CoA <-> CoA + 3-Oxoacyl-CoA | cytosol | 2.3.1.9, 2.3.1.16 | NOEMGP_10645 or NOEMGP_14215 or NOEMGP_15040 | -
rxn06510_c0: Lauroyl-CoA:acetyl-CoA C-acyltransferase | Acetyl-CoA + Lauroyl-CoA <-> CoA + 3-Oxotetradecanoyl-CoA | cytosol | 2.3.1.9, 2.3.1.16 | NOEMGP_10645 or NOEMGP_14215 or NOEMGP_15040 | -
rxn07681_c0: rxn07681 | Acetyl-CoA + OPC6-CoA <-> CoA + 3-Oxo-OPC8-CoA | cytosol | 2.3.1.9, 2.3.1.16 | NOEMGP_10645 or NOEMGP_14215 or NOEMGP_15040 | -
rxn07685_c0: rxn07685 | Acetyl-CoA + OPC4-CoA <-> CoA + 3-Oxo-OPC6-CoA | cytosol | 2.3.1.9, 2.3.1.16 | NOEMGP_10645 or NOEMGP_14215 or NOEMGP_15040 | -
rxn07689_c0: rxn07689 | Acetyl-CoA + (+)-7-Isojasmonic acid CoA <-> CoA + 3-Oxo-OPC4-CoA | cytosol | 2.3.1.9, 2.3.1.16 | NOEMGP_10645 or NOEMGP_14215 or NOEMGP_15040 | -
rxn07727_c0: rxn07727 | Acetyl-CoA + (4Z,7Z,10Z,13Z,16Z,19Z)-Docosahexaenoyl-CoA <-> CoA + (6Z,9Z,12Z,15Z,18Z,21Z)-3-Oxotetracosahexa-6,9,12,15,18,21-enoyl-CoA | cytosol | 2.3.1.9, 2.3.1.16 | NOEMGP_10645 or NOEMGP_14215 or NOEMGP_15040 | -
rxn07743_c0: rxn07743 | Acetyl-CoA + (4Z,7Z,10Z,13Z,16Z)-Docosapentaenoyl-CoA <-> CoA + (6Z,9Z,12Z,15Z,18Z)-3-Oxotetracosapenta-6,9,12,15,18-enoyl-CoA | cytosol | 2.3.1.9, 2.3.1.16 | NOEMGP_10645 or NOEMGP_14215 or NOEMGP_15040 | -
rxn07880_c0: 7-methyl-3-oxo-6-octenoyl-CoA:acetyl-CoA C-acyltransferase | CoA + 7-Methyl-3-oxo-6-octenoyl-CoA <-> Acetyl-CoA + 5-Methylhex-4-enoyl-CoA | cytosol | 2.3.1.9, 2.3.1.16 | NOEMGP_10645 or NOEMGP_14215 or NOEMGP_15040 | -
rxn07884_c0: 3-methylcrotonyl-CoA:acetyl-CoA C-acyltransferase | CoA + 5-Methyl-3-oxo-4-hexenoyl-CoA <-> H+ + Acetyl-CoA + Dimethylacryloyl-CoA | cytosol | 2.3.1.9, 2.3.1.16 | NOEMGP_10645 or NOEMGP_14215 or NOEMGP_15040 | -
rxn08767_c0: 3-ketoacyl-CoA thiolase | CoA + 3-Oxostearoyl-CoA -> H+ + Acetyl-CoA + Palmitoyl-CoA | cytosol | 2.3.1.9, 2.3.1.16 | NOEMGP_10645 or NOEMGP_14215 or NOEMGP_15040 | -
rxn02639_c0: 3alpha,7alpha,12alpha-trihydroxy-5beta-cholanoyl-CoA:propanoyl-CoA C-acyltransferase | Propionyl-CoA + Choloyl-CoA <-> CoA + 3alpha,7alpha,12alpha-Trihydroxy-5beta-24-oxocholestanoyl-CoA | cytosol | 2.3.1.176, 2.3.1.154 | NOEMGP_10645 or NOEMGP_14215 | -
rxn03288_c0: acetyl-CoA C-acyltransferase, putative / 3-ketoacyl-CoA thiolase, putative | CoA + 3alpha,7alpha-Dihydroxy-5beta-24-oxocholestanoyl-CoA -> Propionyl-CoA + Chenodeoxyglycocholoyl-CoA | cytosol | 2.3.1.9, 2.3.1.16 | NOEMGP_10645 or NOEMGP_14215 or NOEMGP_15040 | -
rxn03636_c0: 4,8,12-Trimethyltridecanoyl-CoA:propanoyl-CoA C2-4,8,12-trimethyltridecanoyltransferase | Propionyl-CoA + 4,8,12-Trimethyltridecanoyl-CoA <-> CoA + 3-Oxopristanoyl-CoA | cytosol | 2.3.1.176, 2.3.1.154 | NOEMGP_10645 or NOEMGP_14215 | -
rxn14138_c0: Propanoyl-CoA:acetyl-CoA C-acyltransferase | Propionyl-CoA + Chenodeoxycholoyl-CoA <-> CoA + 3alpha,7alpha-Dihydroxy-5beta-24-oxocholestanoyl-CoA | cytosol | 2.3.1.176, 2.3.1.154 | NOEMGP_10645 or NOEMGP_14215 | -